Lactobacillus rhamnosus strain Lrh15 (Tjmoutinho/Lactobacillus): Pyrimidine metabolism
Organism: Lacticaseibacillus rhamnosus
45 reactions and 44 genes.
The model file names no subsystems; reactions are grouped by the subsystem or pathway that their identifiers have in BiGG, VMH, KEGG or MetaCyc, so a group may be only a fragment of its pathway.

reaction | equation | compartment | EC | gene rule | PMID
ATP:CMP phosphotransferase | ATP + CMP + H+ <=> ADP + CDP | cytosol | 2.7.4.14, 2.7.4.25 | 47715_._147_._peg_._1236 | -
2'-Deoxycytidine diphosphate:oxidized-thioredoxin 2'-oxidoreductase | CDP + trdrd => H2O + dCDP + trdox | cytosol | 1.17.4.1 | (47715_._147_._peg_._2376 or 47715_._147_._peg_._3012 or 47715_._147_._peg_._3013) and 47715_._147_._peg_._1711 and 47715_._147_._peg_._2375 | -
ATP:dCDP phosphotransferase | ATP + dCDP <=> ADP + dCTP | cytosol | 2.7.4.6 | 47715_._147_._peg_._1701 | -
dCTP aminohydrolase (dUMP-forming) | 2 H2O + dCTP <=> PPi + NH3 + H+ + dUMP | cytosol | 3.5.4.30 | 47715_._147_._peg_._2881 or 47715_._147_._peg_._2994 | -
ATP:deoxyuridine 5'-phosphotransferase | ATP + Deoxyuridine <=> ADP + H+ + dUMP | cytosol | 2.7.1.21 | 47715_._147_._peg_._2557 | -
ATP:dUMP phosphotransferase | ATP + H+ + dUMP <=> ADP + dUDP | cytosol | 2.7.4.4, 2.7.4.9 | 47715_._147_._peg_._2749 | -
ATP:dUDP phosphotransferase | ATP + dUDP <=> ADP + dUTP | cytosol | 2.7.4.6 | 47715_._147_._peg_._1701 | -
dUTP nucleotidohydrolase | H2O + dUTP => PPi + 2 H+ + dUMP | cytosol | 3.6.1.19, 3.6.1.23 | 47715_._147_._peg_._2050 or 47715_._147_._peg_._1003 | -
5,10-Methylenetetrahydrofolate:dUMP C-methyltransferase | 5-10-Methylenetetrahydrofolate + dUMP => dTMP + Dihydrofolate | cytosol | 2.1.1.45 | 47715_._147_._peg_._1227 | -
ATP:thymidine 5'-phosphotransferase | ATP + Thymidine <=> ADP + H+ + dTMP | cytosol | 2.7.1.21 | 47715_._147_._peg_._2557 | -
ATP:dTMP phosphotransferase | ATP + H+ + dTMP <=> ADP + dTDP | cytosol | 2.7.4.12, 2.7.4.13, 2.7.4.9 | 47715_._147_._peg_._2509 | -
ATP:dTDP phosphotransferase | ATP + dTDP <=> ADP + TTP | cytosol | 2.7.4.6 | 47715_._147_._peg_._1701 | -
ATP:dCMP phosphotransferase | ATP + H+ + dCMP <=> ADP + dCDP | cytosol | 2.7.4.14, 2.7.4.25 | 47715_._147_._peg_._1236 | -
NADPH:oxidized-thioredoxin oxidoreductase | NADPH + H+ + trdox <=> NADP + trdrd | cytosol | 1.6.4.5, 1.8.1.9 | 47715_._147_._peg_._1425 or 47715_._147_._peg_._1969 or 47715_._147_._peg_._2903 | -
2'-Deoxyuridine 5'-triphosphate:oxydized-thioredoxin 2'-oxidoreductase | CTP + trdrd => H2O + dCTP + trdox | cytosol | 1.17.4.2 | 47715_._147_._peg_._467 | -
2'-Deoxyuridine 5'-triphosphate:oxydized-thioredoxin 2'-oxidoreductase | UTP + trdrd => H2O + dUTP + trdox | cytosol | 1.17.4.2 | 47715_._147_._peg_._467 | -
2'-Deoxyuridine 5'-diphosphate:oxidized-thioredoxin 2'-oxidoreductase | UDP + trdrd => H2O + dUDP + trdox | cytosol | 1.17.4.1 | (47715_._147_._peg_._2376 or 47715_._147_._peg_._3012 or 47715_._147_._peg_._3013) and 47715_._147_._peg_._1711 and 47715_._147_._peg_._2375 | -
ATP:CDP phosphotransferase | ATP + CDP <=> ADP + CTP | cytosol | 2.7.4.6 | 47715_._147_._peg_._1701 | -
UTP:ammonia ligase(ADP-forming) | ATP + NH3 + UTP <=> ADP + Phosphate + CTP + 2 H+ | cytosol | 6.3.4.2 | 47715_._147_._peg_._2073 or 47715_._147_._peg_._1051 | -
dCMP aminohydrolase | H2O + H+ + dCMP => NH3 + dUMP | cytosol | 3.5.4.12 | 47715_._147_._peg_._2361 | -
(S)-Dihydroorotate amidohydrolase | H2O + S-Dihydroorotate <=> H+ + N-Carbamoyl-L-aspartate | cytosol | 3.5.2.3 | 47715_._147_._peg_._2884 | -
ITP:cytidine 5'-phosphotransferase | ITP + Cytidine <=> CMP + H+ + IDP | cytosol | 2.7.1.48 | 47715_._147_._peg_._1236 | -
ITP:uridine 5'-phosphotransferase | ITP + Uridine <=> H+ + IDP + UMP | cytosol | 2.7.1.48 | 47715_._147_._peg_._1816 | -
GTP:uridine 5'-phosphotransferase | GTP + Uridine <=> GDP + H+ + UMP | cytosol | 2.7.1.48 | 47715_._147_._peg_._1816 | -
ATP:UMP phosphotransferase | ATP + H+ + UMP <=> ADP + UDP | cytosol | 2.7.4.14, 2.7.4.22, 2.7.4.4 | 47715_._147_._peg_._611 or 47715_._147_._peg_._2749 | -
ATP:uridine 5'-phosphotransferase | ATP + Uridine <=> ADP + H+ + UMP | cytosol | 2.7.1.48 | 47715_._147_._peg_._1816 | -
GTP:cytidine 5'-phosphotransferase | GTP + Cytidine <=> GDP + CMP + H+ | cytosol | 2.7.1.-, 2.7.1.48 | 47715_._147_._peg_._1816 | -
2',3'-Cyclic CMP 3'-nucleotidohydrolase | H2O + 2',3'-Cyclic CMP => H+ + 3'-CMP | cytosol | 3.1.4.16 | 47715_._147_._peg_._1254 | -
2',3'-Cyclic UMP 3'-nucleotidohydrolase | H2O + 2',3'-Cyclic UMP => H+ + 3'-UMP | cytosol | 3.1.4.16 | 47715_._147_._peg_._1254 | -
hydrogen-carbonate:L-glutamine amido-ligase (ADP-forming, carbamate-phosphorylating) | H2O + 2 ATP + L-Glutamine + H2CO3 => 2 ADP + Phosphate + L-Glutamate + 2 H+ + Carbamoylphosphate | cytosol | 6.3.5.5 | (47715_._147_._peg_._2882 or 47715_._147_._peg_._3001) and 47715_._147_._peg_._2883 | -
Carbamoyl-phosphate:L-aspartate carbamoyltransferase | L-Aspartate + Carbamoylphosphate => Phosphate + H+ + N-Carbamoyl-L-aspartate | cytosol | 2.1.3.2 | 47715_._147_._peg_._2885 | -
ATP:cytidine 5'-phosphotransferase | ATP + Cytidine <=> ADP + CMP + H+ | cytosol | 2.7.1.-, 2.7.1.213, 2.7.1.48 | 47715_._147_._peg_._1816 | -
Deoxycytidine aminohydrolase | H2O + H+ + Deoxycytidine => NH3 + Deoxyuridine | cytosol | 3.5.4.14, 3.5.4.5 | (47715_._147_._peg_._2881 or 47715_._147_._peg_._2994) or 47715_._147_._peg_._2758 | -
deoxyuridine:orthophosphate 2-deoxy-D-ribosyltransferase | Phosphate + Deoxyuridine <=> Uracil + deoxyribose-1-phosphate | cytosol | 2.4.2.1, 2.4.2.23, 2.4.2.3 | 47715_._147_._peg_._1202 or 47715_._147_._peg_._227 | -
uracil hydro-lyase (adding D-ribose 5-phosphate;pseudouridine-5'-phosphate-forming) | Uracil + ribose-5-phosphate => H2O + Pseudouridine 5'-phosphate | cytosol | 3.2.-.-, 4.2.1.70 | 47715_._147_._peg_._1020 and 47715_._147_._peg_._1242 and 47715_._147_._peg_._2888 | -
UMP:diphosphate phospho-alpha-D-ribosyltransferase | Uracil + PRPP => PPi + H+ + UMP | cytosol | 2.4.2.9 | 47715_._147_._peg_._2550 and 47715_._147_._peg_._2887 | -
Uridine:phosphate alpha-D-ribosyltransferase | Phosphate + Uridine <=> Uracil + Ribose 1-phosphate | cytosol | 2.4.2.2, 2.4.2.3 | 47715_._147_._peg_._227 or 47715_._147_._peg_._1572 | -
Cytidine:orthophosphate alpha-D-ribosyltransferase | Phosphate + Cytidine <=> Cytosine + Ribose 1-phosphate | cytosol | 2.4.2.2 | 47715_._147_._peg_._227 | -
(S)-dihydroorotate:fumarate oxidoreductase | O2 + S-Dihydroorotate => H2O2 + Orotate | cytosol | 1.3.3.1, 1.3.98.1 | 47715_._147_._peg_._1871 | -
Orotidine-5'-phosphate:diphosphate phospho-alpha-D-ribosyl-transferase | PRPP + Orotate => PPi + H+ + Orotidylic acid | cytosol | 2.4.2.10 | 47715_._147_._peg_._3038 or 47715_._147_._peg_._2652 | -
orotidine-5'-phosphate carboxy-lyase (UMP-forming) | H+ + Orotidylic acid => CO2 + UMP | cytosol | 4.1.1.23 | 47715_._147_._peg_._2999 or 47715_._147_._peg_._3037 | -
Cytidine aminohydrolase | H2O + H+ + Cytidine => NH3 + Uridine | cytosol | 3.5.4.5 | (47715_._147_._peg_._2881 or 47715_._147_._peg_._2994) or 47715_._147_._peg_._2758 | -
ATP:UDP phosphotransferase | ATP + UDP <=> ADP + UTP | cytosol | 2.7.4.6 | 47715_._147_._peg_._1701 | -
UTP:L-glutamine amido-ligase (ADP-forming) | H2O + ATP + L-Glutamine + UTP => ADP + Phosphate + L-Glutamate + CTP + 2 H+ | cytosol | 6.3.4.2 | 47715_._147_._peg_._2073 or 47715_._147_._peg_._1051 | -
UTP:cytidine 5'-phosphotransferase | UTP + Cytidine <=> UDP + CMP + H+ | cytosol | 2.7.1.48 | 47715_._147_._peg_._1816 | -

Genes: 47715_._147_._peg_._1236, 47715_._147_._peg_._1701, 47715_._147_._peg_._467, 47715_._147_._peg_._2999, 47715_._147_._peg_._3037, 47715_._147_._peg_._2361, 47715_._147_._peg_._3038, 47715_._147_._peg_._2652, 47715_._147_._peg_._2884, 47715_._147_._peg_._1816, 47715_._147_._peg_._1254, 47715_._147_._peg_._2557, 47715_._147_._peg_._1020, 47715_._147_._peg_._1242, 47715_._147_._peg_._2888, 47715_._147_._peg_._2550, 47715_._147_._peg_._2887, 47715_._147_._peg_._2073, 47715_._147_._peg_._1051, 47715_._147_._peg_._2885, 47715_._147_._peg_._2882, 47715_._147_._peg_._3001, 47715_._147_._peg_._2883, 47715_._147_._peg_._2881, 47715_._147_._peg_._2994, 47715_._147_._peg_._227, 47715_._147_._peg_._1572, 47715_._147_._peg_._2749, 47715_._147_._peg_._2758, 47715_._147_._peg_._1871, 47715_._147_._peg_._2376, 47715_._147_._peg_._3012, 47715_._147_._peg_._3013, 47715_._147_._peg_._1711, 47715_._147_._peg_._2375, 47715_._147_._peg_._611, 47715_._147_._peg_._1202, 47715_._147_._peg_._2050, 47715_._147_._peg_._1003, 47715_._147_._peg_._2509, 47715_._147_._peg_._1425, 47715_._147_._peg_._1969, 47715_._147_._peg_._2903, 47715_._147_._peg_._1227